Galactose metabolism in an organism or community that the file does not name
Subsystem of SRR9220158.asm1 (Gibbons-Lab/2021_microbiome_course_data), a genome-scale metabolic model of an organism or community that the file does not name. It holds 3 reactions and 2 genes.
The model file names no subsystems; reactions are grouped by the subsystem or pathway that their identifiers have in BiGG, VMH, KEGG or MetaCyc, so a group may be only a fragment of its pathway.

- CTP + D-Tagatose 6-phosphate => CDP + H+ + D-Tagatose 1,6-biphosphate in the cytosol. CT6PT, encoded by k141_71_83.
- Alpha-D-Galactose 1-phosphate + H+ + UTP <=> Diphosphate + UDPgalactose in the cytosol. Galactose 1 phosphate uridylyltransferase (EC 2.7.7.10, 2.7.7.64), encoded by k141_65_48.
- D-Tagatose 6-phosphate + UTP => H+ + D-Tagatose 1,6-biphosphate + UDP in the cytosol. UT6PT, encoded by k141_71_83.

Genes: k141_71_83, k141_65_48